AGORA2 Enterococcus faecium D344SRF: Fatty acid oxidation
Organism: Enterococcus faecium D344SRF
20 reactions and 10 genes.

reaction | equation | compartment | EC | gene rule | PMID
ACACT2r: acetyl-CoA C-acyltransferase (butanoyl-CoA) (r) | Acetyl-CoA + Butanoyl-CoA <-> 3-Oxohexanoyl-CoA + CoA | cytosol | 2.3.1.16 | (EDAG_RS08555 or WP_025477676.1) or EDAG_RS08555 | -
ACACT3r: acetyl-CoA C-acyltransferase (hexanoyl-CoA) (r) | Acetyl-CoA + Hexanoyl-CoA (n-C6:0CoA) <-> 3-Oxooctanoyl-CoA + CoA | cytosol | 2.3.1.16 | WP_025477676.1 or EDAG_RS08555 | -
ACACT4r: acetyl-CoA C-acyltransferase (octanoyl-CoA) (r) | Acetyl-CoA + Octanoyl-CoA (n-C8:0CoA) <-> 3-Oxodecanoyl-CoA + CoA | cytosol | 2.3.1.16 | WP_025477676.1 or EDAG_RS08555 | -
ACACT5r: acetyl-CoA C-acyltransferase (decanoyl-CoA) (r) | Acetyl-CoA + Decanoyl-CoA (n-C10:0CoA) <-> 3-Oxododecanoyl-CoA + CoA | cytosol | 2.3.1.16 | EDAG_RS08555 or WP_025477676.1 | -
ACACT6r: acetyl-CoA C-acyltransferase (dodecanoyl-CoA) (r) | Acetyl-CoA + Dodecanoyl-CoA (n-C12:0CoA) <-> 3-Oxotetradecanoyl-CoA + CoA | cytosol | 2.3.1.16 | EDAG_RS08555 or WP_025477676.1 | -
ACACT7r: acetyl-CoA C-acyltransferase (tetradecanoyl-CoA) (r) | Acetyl-CoA + Tetradecanoyl-CoA (n-C14:0CoA) <-> 3-oxopalmitoyl-CoA(4-) + CoA | cytosol | 2.3.1.16 | EDAG_RS08555 or WP_025477676.1 | -
ACAH: O-Acylcarnitine acylhydrolase | H2O + O-Acylcarnitine <-> R total + L-Carnitine + H+ | cytosol | - | EDAG_RS11315 | -
ACOATA: Acetyl Coenzyme A Acp Transacylase | acyl carrier protein + Acetyl-CoA <-> Acetyl-ACP + CoA | cytosol | 2.3.1.38 | EDAG_RS09265 and EDAG_RS09245 | -
FACOAE160: fatty-acid-CoA thioesterase (hexadecanoate) | H2O + Palmitoyl-CoA (n-C16:0CoA) -> CoA + H+ + Hexadecanoate (n-C16:0) | cytosol | 3.1.2.2, 3.1.2.22 | WP_002289317.1 | -
FACOAE180: fatty-acid-CoA thioesterase (octadecanoate) | H2O + Stearoyl-CoA (n-C18:0CoA) -> CoA + H+ + octadecanoate (n-C18:0) | cytosol | 3.1.2.2 | WP_002289317.1 | -
FACOAE181: fatty-acid-CoA thioesterase (octadecenoate) | H2O + Octadecenoyl-CoA (n-C18:1CoA) -> CoA + H+ + octadecenoate (n-C18:1) | cytosol | - | WP_002289317.1 | -
HMR_0350: Palmitoyl Coenzyme A Hydrolase | H2O + alpha-Linolenoyl-CoA -> CoA + H+ + alpha-linolenate | cytosol | 3.1.2.2 | WP_002289317.1 | -
HMR_0362: Palmitoyl Coenzyme A Hydrolase | H2O + timnodonyl coenzyme A -> CoA + H+ + timnodonic acid C20:5, n-3 | cytosol | 3.1.2.2 | WP_002289317.1 | -
HMR_0378: Palmitoyl Coenzyme A Hydrolase | cervonyl coenzyme A + H2O -> CoA + cervonic acid, C22:6 n-3 + H+ | cytosol | 3.1.2.2 | WP_002289317.1 | -
HMR_0398: Palmitoyl Coenzyme A Hydrolase | H2O + linoleic coenzyme A -> CoA + H+ + linoleate | cytosol | 3.1.2.2 | WP_002289317.1 | -
HMR_0402: Palmitoyl Coenzyme A Hydrolase | H2O + gamma-linolenoyl-CoA(4-) -> CoA + H+ + gamma-linolenate | cytosol | 3.1.2.2 | WP_002289317.1 | -
HMR_0406: Palmitoyl Coenzyme A Hydrolase | dihomo-gamma-linolenyl coenzyme A + H2O -> CoA + dihomo-gamma-linolenic acid (n-6) + H+ | cytosol | 3.1.2.2 | WP_002289317.1 | -
HMR_0410: Palmitoyl Coenzyme A Hydrolase | arachidonoyl-CoA(4-) + H2O -> arachidonate + CoA + H+ | cytosol | 3.1.2.2 | WP_002289317.1 | -
MCOATA: Malonyl Coenzyme A-Acp Transacylase | acyl carrier protein + Malonyl-CoA <-> CoA + Malonyl-[acyl-carrier protein] | cytosol | 2.3.1.85 | WP_002287616.1 or EDAG_RS09255 | -
PCOAAT: Palmitoyl-CoA:retinol O-acyltransferase | O2 + Palmitoyl-CoA (n-C16:0CoA) + All-trans-Retinol -> Retinyl Palmitate + CoA + H2O | cytosol | - | EDAG_RS20040 or WP_002291445.1 | -

Genes: EDAG_RS08555, WP_025477676.1, EDAG_RS11315, EDAG_RS09265, EDAG_RS09245, WP_002289317.1, WP_002287616.1, EDAG_RS09255, EDAG_RS20040, WP_002291445.1